One subsystem of AGORA2 Clostridium perfringens F262, a genome-scale metabolic model of Clostridium perfringens F262, version 2.01: 7 reactions and 6 genes.

- 4-Hydroxy-L-threonine + H+ ⇌ 3-Aminopropane-1,2-diol + CO2 in the cytosol. 4-Hydroxy-L-threonine decarboxylase, encoded by WP_003480055.1 or WP_003481132.1.
- 4-Phospho-D-erythronate + NAD+ ⇌ H+ + NADH + 2-Oxo-3-hydroxy-4-phosphobutanoate in the cytosol. Erythronate 4-phosphate (4per) dehydrogenase (EC 1.1.1.290), encoded by 883064.3.53_4.peg.
- Glyceraldehyde 3-phosphate + L-glutamine + D-ribulose 5-phosphate(2-) → L-glutamate + 3 H2O + H+ + phosphate + Pyridoxal 5-phosphate in the cytosol. Pyridoxine biosynthesis glutamine amidotransferase (EC 2.4.2.-), no gene assigned.
- H2O + Pyridoxal 5-phosphate → phosphate + Pyridoxal in the cytosol. Pyridoxal 5-Phosphate Phosphatase (EC 3.1.3.74), encoded by 883064.3.605_16.peg.
- ATP + Pyridoxal → ADP + H+ + Pyridoxal 5-phosphate in the cytosol. Pyridoxal Kinase (EC 2.7.1.35), encoded by 883064.3.2663_11.peg.
- ATP + Pyridoxamine → ADP + H+ + Pyridoxamine 5-phosphate in the cytosol. Pyridoxamine Kinase (EC 2.7.1.35), encoded by HA1_RS13260.
- ATP + Pyridoxine → ADP + H+ + Pyridoxine 5-phosphate in the cytosol. Pyridoxine Kinase (EC 2.7.1.35), encoded by HA1_RS13260.

Subsystem: Vitamin B6 metabolism